output (mishakula-group/BioEMMA_article): biotin biosynthesis from 8-amino-7-oxononanoate I
Organism: an organism or community that the file does not name
3 reactions and 4 genes.

reaction | equation | compartment | EC | gene rule | PMID
S-Adenosyl-L-methionine:8-amino-7-oxononanoate aminotransferase | S-Adenosyl-L-methionine + 8-Amino-7-oxononanoate ⇌ 7-8-Diaminononanoate + S-Adenosyl-4-methylthio-2-oxobutanoate | cytosol | 2.6.1.62 | BJKHBEAE_00629 | -
7,8-Diaminononanoate:carbon-dioxide cyclo-ligase | CO2 + ATP + 7-8-Diaminononanoate → Phosphate + 3 H+ + ADP + Dethiobiotin | cytosol | 6.3.3.3 | BJKHBEAE_00400 or BJKHBEAE_00625 | -
Dethiobiotin:sulfur sulfurtransferase | 2 S-Adenosyl-L-methionine + Dethiobiotin + 2 Reducedferredoxin + S → 2 L-Methionine + BIOT + 2 5'-Deoxyadenosine + 2 Oxidizedferredoxin | cytosol | 2.8.1.6 | BJKHBEAE_00628 | -